One subsystem of Escherichia_coli_K12_SEED_model (yw595/SEED), a genome-scale metabolic model of Escherichia coli K-12: 5 reactions and 3 genes.
The model file names no subsystems; reactions are grouped by the subsystem or pathway that their identifiers have in BiGG, VMH, KEGG or MetaCyc, so a group may be only a fragment of its pathway.

1. (R)-2-Methyl-3-oxopropanoyl-CoA CoA-carbonylmutase, EC 5.4.99.2
   Succinyl-CoA -> L-methylmalonyl-CoA  (cytosol)
   Genes: peg.2868

2. (R)-2-Methyl-3-oxopropanoyl-CoA 2-epimerase, EC 5.1.99.1
   L-methylmalonyl-CoA <-> D-methylmalonyl-CoA  (cytosol)
   Genes: unknown gene

3. L-Isoleucine:2-oxoglutarate aminotransferase, EC 2.6.1.42
   2-Oxoglutarate + L-Isoleucine <-> L-Glutamate + 3MOP  (cytosol)
   Genes: peg.3700

4. L-Valine:2-oxoglutarate aminotransferase, EC 2.6.1.6
   2-Oxoglutarate + L-Valine <-> L-Glutamate + 3-Methyl-2-oxobutanoate  (cytosol)
   Genes: peg.3700

5. L-Leucine:2-oxoglutarate aminotransferase, EC 2.6.1.6
   L-Glutamate + 4MOP -> 2-Oxoglutarate + L-Leucine  (cytosol)
   Genes: peg.3700orpeg.3964

Subsystem: Valine, leucine and isoleucine degradation